One subsystem of AGORA2 Staphylococcus aureus NN54, a genome-scale metabolic model of Staphylococcus aureus NN54, version 2.01: 182 reactions and 145 genes (part 1 of 2).

1. 2-Oxobutanoate transport via proton symport, reversible
   2-Oxobutanoate [extracellular space] + H+ [extracellular space] <=> 2-Oxobutanoate [cytosol] + H+ [cytosol]

2. Acetaldehyde Reversible Transport
   Acetaldehyde [extracellular space] <=> Acetaldehyde [cytosol]

3. N-Acetyl-D-glucosamine transport via PEP:Pyr PTS, EC 2.7.1.69
   N-acetyl-D-glucosamine [extracellular space] + Phosphoenolpyruvate [cytosol] => N-acetyl-D-glucosamine 6-phosphate(2-) [cytosol] + Pyruvate [cytosol]
   Genes: NN54_RS04680 and unknown gene and (NN54_RS00650 or NN54_RS10750) and (NN54_RS10750 or NN54_RS00650)

4. N-acetylneuraminic acid uptake via ABC transporter
   N-acetylneuraminate [extracellular space] + ATP [cytosol] + H2O [cytosol] => N-acetylneuraminate [cytosol] + ADP [cytosol] + H+ [cytosol] + phosphate [cytosol]

5. R acetoin diffusion
   (R)-Acetoin [extracellular space] <=> (R)-Acetoin [cytosol]

6. acetate transporter
   Acetate [extracellular space] <=> Acetate [cytosol]

7. Adenosine Transport Cnt3
   Adenosine [extracellular space] + H+ [extracellular space] <=> Adenosine [cytosol] + H+ [cytosol]
   Genes: NN54_RS10700

8. 2-oxoglutarate reversible transport via symport
   2-Oxoglutarate [extracellular space] + H+ [extracellular space] <=> 2-Oxoglutarate [cytosol] + H+ [cytosol]
   Genes: NN54_RS09120

9. L-alanyl-L-aspartate transport via ABC system
   L-alanyl-L-aspartate [extracellular space] + ATP [cytosol] + H2O [cytosol] => ADP [cytosol] + L-alanyl-L-aspartate [cytosol] + H+ [cytosol] + phosphate [cytosol]
   Genes: (NN54_RS05160 or NN54_RS05180) or NN54_RS05150 or (NN54_RS05165 or NN54_RS05185) or NN54_RS09975 or (NN54_RS05175 or NN54_RS05170 or NN54_RS00805)

10. L-alanyl-L-glutamine transport via ABC system
   L-alanyl-L-glutamine [extracellular space] + ATP [cytosol] + H2O [cytosol] => ADP [cytosol] + L-alanyl-L-glutamine [cytosol] + H+ [cytosol] + phosphate [cytosol]
   Genes: (NN54_RS05180 or NN54_RS05160) or NN54_RS05150 or (NN54_RS05165 or NN54_RS05185) or NN54_RS09975 or (NN54_RS00805 or NN54_RS05170 or NN54_RS05175)

11. L-alanyl-L-glutamate transport via ABC system
   L-alanyl-L-glutamate [extracellular space] + ATP [cytosol] + H2O [cytosol] => ADP [cytosol] + L-alanyl-L-glutamate [cytosol] + H+ [cytosol] + phosphate [cytosol]
   Genes: (NN54_RS05180 or NN54_RS05160) or NN54_RS05150 or (NN54_RS05185 or NN54_RS05165) or NN54_RS09975 or (NN54_RS00805 or NN54_RS05170 or NN54_RS05175)

12. L-alanylglycine transport via ABC system
   L-alanylglycine [extracellular space] + ATP [cytosol] + H2O [cytosol] => ADP [cytosol] + L-alanylglycine [cytosol] + H+ [cytosol] + phosphate [cytosol]
   Genes: (NN54_RS05180 or NN54_RS05160) or NN54_RS05150 or (NN54_RS05185 or NN54_RS05165) or NN54_RS09975 or (NN54_RS00805 or NN54_RS05175 or NN54_RS05170)

13. L-alanyl-L-histidine transport via ABC system
   L-alanyl-L-histidine [extracellular space] + ATP [cytosol] + H2O [cytosol] => ADP [cytosol] + L-alanyl-L-histidine [cytosol] + H+ [cytosol] + phosphate [cytosol]
   Genes: (NN54_RS05160 or NN54_RS05180) or NN54_RS05150 or (NN54_RS05165 or NN54_RS05185) or NN54_RS09975 or (NN54_RS05170 or NN54_RS05175 or NN54_RS00805)

14. L-alanyl-L-leucine transport via ABC system
   L-alanyl-L-leucine [extracellular space] + ATP [cytosol] + H2O [cytosol] => ADP [cytosol] + L-alanyl-L-leucine [cytosol] + H+ [cytosol] + phosphate [cytosol]
   Genes: (NN54_RS05160 or NN54_RS05180) or NN54_RS05150 or (NN54_RS05185 or NN54_RS05165) or NN54_RS09975 or (NN54_RS05170 or NN54_RS05175 or NN54_RS00805)

15. Transport of Alanine via Pat4
   L-alanine [extracellular space] <=> L-alanine [cytosol]
   Genes: 1161392.3.1822.peg or 1161392.3.2350.peg

16. L-alanyl-L-threonine transport via ABC system
   L-alanyl-L-threonine [extracellular space] + ATP [cytosol] + H2O [cytosol] => ADP [cytosol] + L-alanyl-L-threonine [cytosol] + H+ [cytosol] + phosphate [cytosol]
   Genes: (NN54_RS05180 or NN54_RS05160) or NN54_RS05150 or (NN54_RS05165 or NN54_RS05185) or NN54_RS09975 or (NN54_RS00805 or NN54_RS05170 or NN54_RS05175)

17. L-alanine transport in via proton symport
   L-alanine [extracellular space] + H+ [extracellular space] => L-alanine [cytosol] + H+ [cytosol]
   Genes: NN54_RS01965

18. Alanine-Sodium Symporter
   L-alanine [extracellular space] + Sodium [extracellular space] => L-alanine [cytosol] + Sodium [cytosol]
   Genes: NN54_RS05065

19. arbutin transport via PEP:Pyr PTS
   Arbutin [extracellular space] + Phosphoenolpyruvate [cytosol] => Arbutin 6-phosphate [cytosol] + Pyruvate [cytosol]
   Genes: unknown gene and NN54_RS04680 and unknown genes

20. L-arabinose transport via ABC system, EC 3.6.3.17
   L-arabinose [extracellular space] + ATP [cytosol] + H2O [cytosol] => ADP [cytosol] + L-arabinose [cytosol] + H+ [cytosol] + phosphate [cytosol]
   Genes: NN54_RS00935

21. L-arginine transport via ABC system, EC 3.6.3.21
   L-arginine [extracellular space] + ATP [cytosol] + H2O [cytosol] => ADP [cytosol] + L-arginine [cytosol] + H+ [cytosol] + phosphate [cytosol]
   Genes: 1161392.3.2502_30.peg

22. Y+Lat2 Utilized Transport
   L-arginine [extracellular space] + Ornithine [cytosol] <=> L-arginine [cytosol] + Ornithine [extracellular space]
   Genes: 1161392.3.1759.peg or 1161392.3.2593.peg or 1161392.3.314.peg or 1161392.3.554.peg

23. arsenobetaine transport in via ABC system
   Arsenobetaine [extracellular space] + ATP [cytosol] + H2O [cytosol] => ADP [cytosol] + Arsenobetaine [cytosol] + H+ [cytosol] + phosphate [cytosol]
   Genes: unknown gene and NN54_RS07685 and unknown gene

24. arsenobetaine transport in via proton symport
   Arsenobetaine [extracellular space] + H+ [extracellular space] <=> Arsenobetaine [cytosol] + H+ [cytosol]
   Genes: NN54_RS06395 or NN54_RS02005

25. arsenite transport via diffusion
   arsenite [extracellular space] <=> arsenite [cytosol]
   Genes: NN54_RS14560 or NN54_RS11005

26. Arsenate transport via permease
   arsenate [extracellular space] <=> arsenate [cytosol]
   Genes: NN54_RS14560 or NN54_RS11005

27. L-aspartate reversible transport via proton symport
   L-aspartate [extracellular space] + H+ [extracellular space] <=> L-aspartate [cytosol] + H+ [cytosol]
   Genes: NN54_RS09490

28. Biotin transport via ABC system
   ATP [cytosol] + Biotin [extracellular space] + H2O [cytosol] => ADP [cytosol] + Biotin [cytosol] + H+ [cytosol] + phosphate [cytosol]

29. Benzamide transport via proton symport
   Benzamide [extracellular space] + H+ [extracellular space] <=> Benzamide [cytosol] + H+ [cytosol]

30. beta-glucuronidase reaction product export Benzoate
   benzoate [cytosol] => benzoate [extracellular space]

31. Calcium transport via proton antiport, irreversible
   calcium(2+) [extracellular space] + H+ [cytosol] => calcium(2+) [cytosol] + H+ [extracellular space]

32. cadmium transport out via ABC system, EC 3.6.3.3, 3.6.3.46
   ATP [cytosol] + Cadmium [cytosol] + H2O [cytosol] => ADP [cytosol] + Cadmium [extracellular space] + H+ [cytosol] + phosphate [cytosol]
   Genes: NN54_RS08470

33. L-cysteinylglycine transport via ABC system
   ATP [cytosol] + L-cysteinylglycine [extracellular space] + H2O [cytosol] => ADP [cytosol] + L-cysteinylglycine [cytosol] + H+ [cytosol] + phosphate [cytosol]
   Genes: (NN54_RS05160 or NN54_RS05180) or NN54_RS05150 or (NN54_RS05185 or NN54_RS05165) or NN54_RS09975 or (NN54_RS00805 or NN54_RS05175 or NN54_RS05170)

34. choline transport via ABC system
   ATP [cytosol] + Choline [extracellular space] + H2O [cytosol] => ADP [cytosol] + Choline [cytosol] + H+ [cytosol] + phosphate [cytosol]
   Genes: (NN54_RS09870 and NN54_RS09860 and NN54_RS09855 and NN54_RS09865) or NN54_RS07680

35. choline transport via proton symport, reversible
   Choline [extracellular space] + H+ [extracellular space] <=> Choline [cytosol] + H+ [cytosol]
   Genes: NN54_RS08780

36. Choline ABC transport
   ATP [cytosol] + Choline sulfate [extracellular space] + H2O [cytosol] => ADP [cytosol] + Choline sulfate [cytosol] + H+ [cytosol] + phosphate [cytosol]
   Genes: NN54_RS09870 and NN54_RS09865 and NN54_RS09860 and NN54_RS09855

37. CO2 Transporter via Diffusion
   CO2 [extracellular space] <=> CO2 [cytosol]

38. cobalt transport in/out via permease (no H+)
   Co2+ [cytosol] <=> Co2+ [extracellular space]
   Genes: NN54_RS07235 or NN54_RS07395

39. L-carnitine transport via ABC system
   ATP [cytosol] + L-Carnitine [extracellular space] + H2O [cytosol] => ADP [cytosol] + L-Carnitine [cytosol] + H+ [cytosol] + phosphate [cytosol]
   Genes: NN54_RS09870 and NN54_RS09865 and NN54_RS09860 and NN54_RS09855

40. Crotono-betaine ABC transport
   ATP [cytosol] + crotonobetaine [extracellular space] + H2O [cytosol] => ADP [cytosol] + crotonobetaine [cytosol] + H+ [cytosol] + phosphate [cytosol]
   Genes: unknown gene and NN54_RS07685 and unknown gene

41. L-cysteine transport via ABC system, EC 3.6.3.21
   ATP [cytosol] + L-cysteine [extracellular space] + H2O [cytosol] => ADP [cytosol] + L-cysteine [cytosol] + H+ [cytosol] + phosphate [cytosol]
   Genes: NN54_RS09645

42. cytidine transport in via proton symport
   Cytidine [extracellular space] + H+ [extracellular space] => Cytidine [cytosol] + H+ [cytosol]
   Genes: NN54_RS10700

43. Cytidine Transport in via Sodium Symport
   Cytidine [extracellular space] + Sodium [extracellular space] => Cytidine [cytosol] + Sodium [cytosol]
   Genes: NN54_RS00410

44. diacetyl transport out via proton antiport
   Diacetyl [cytosol] + H+ [extracellular space] => Diacetyl [extracellular space] + H+ [cytosol]

45. deoxyadenosine transport in via proton symport reversible
   2-deoxyadenosine [extracellular space] + H+ [extracellular space] <=> 2-deoxyadenosine [cytosol] + H+ [cytosol]
   Genes: unknown gene and NN54_RS10700

46. D-Alanine Transport via Proton Symport
   D-alanine [extracellular space] + H+ [extracellular space] <=> D-alanine [cytosol] + H+ [cytosol]
   Genes: (NN54_RS12720 or NN54_RS09805) or NN54_RS01965 or ((NN54_RS09805 or NN54_RS12720) and unknown gene)

47. deoxycytidine transport in via proton symport reversible
   Deoxycytidine [extracellular space] + H+ [extracellular space] <=> Deoxycytidine [cytosol] + H+ [cytosol]
   Genes: NN54_RS10700

48. Gemcitabine (2,2-difluorodeoxycytidine) Purine nucleoside ABC transporter
   ATP [cytosol] + Gemcitabine [extracellular space] + H2O [cytosol] => ADP [cytosol] + Gemcitabine [cytosol] + H+ [cytosol] + phosphate [cytosol]

49. 2,2-Difluorodeoxyuridine export
   2,2-Difluorodeoxyuridine [cytosol] => 2,2-Difluorodeoxyuridine [extracellular space]

50. deoxyguanosine transport in via proton symport
   Deoxyguanosine [extracellular space] + H+ [extracellular space] => Deoxyguanosine [cytosol] + H+ [cytosol]
   Genes: NN54_RS10700

51. deoxyinosine transport in via proton symport
   Deoxyinosine [extracellular space] + H+ [extracellular space] => Deoxyinosine [cytosol] + H+ [cytosol]
   Genes: NN54_RS10700

52. Deoxyribose transport via ABC system
   ATP [cytosol] + 2-deoxy-D-ribose [extracellular space] + H2O [cytosol] => ADP [cytosol] + 2-deoxy-D-ribose [cytosol] + H+ [cytosol] + phosphate [cytosol]
   Genes: unknown gene and NN54_RS00620 and unknown genes

53. d_Serine transport via proton symport
   H+ [extracellular space] + D-serine [extracellular space] <=> H+ [cytosol] + D-serine [cytosol]
   Genes: NN54_RS12720 or NN54_RS09805

54. deoxyuridine transport in via proton symport
   Deoxyuridine [extracellular space] + H+ [extracellular space] => Deoxyuridine [cytosol] + H+ [cytosol]
   Genes: NN54_RS10700

55. D-Lactate Transport via Proton Symport
   H+ [extracellular space] + D-lactate [extracellular space] <=> H+ [cytosol] + D-lactate [cytosol]

56. ethanol reversible transport via proton symport
   Ethanol [extracellular space] + H+ [extracellular space] <=> Ethanol [cytosol] + H+ [cytosol]

57. Fucose 1-phosphate transport via phosphate antiport
   L-Fucose 1-phosphate [extracellular space] + 2 phosphate [cytosol] <=> L-Fucose 1-phosphate [cytosol] + 2 phosphate [extracellular space]
   Genes: NN54_RS00895

58. iron (II) transport via ABC system
   ATP [cytosol] + Fe2+ [extracellular space] + H2O [cytosol] => ADP [cytosol] + Fe2+ [cytosol] + H+ [cytosol] + phosphate [cytosol]
   Genes: NN54_RS08605 or NN54_RS08430

59. iron (III) transport via ABC system, EC 3.6.3.30
   ATP [cytosol] + Fe3+ [extracellular space] + H2O [cytosol] => ADP [cytosol] + Fe3+ [cytosol] + H+ [cytosol] + phosphate [cytosol]

60. iron III transport
   Fe3+ [extracellular space] => Fe3+ [cytosol]
   Genes: NN54_RS00255 and NN54_RS00250

61. Ferrichrome transport via ABC module
   ATP [cytosol] + Ferrichrome [extracellular space] + H2O [cytosol] => ADP [cytosol] + Ferrichrome [cytosol] + H+ [cytosol] + phosphate [cytosol]
   Genes: (NN54_RS07600 and NN54_RS07595 and (NN54_RS07605 or NN54_RS07610)) or unknown genes and NN54_RS08070) or (NN54_RS14340 and NN54_RS14345) or (NN54_RS04930 or NN54_RS01440 or NN54_RS14350)

62. iron (III) dicitrate transport via ABC system
   ATP [cytosol] + 2 Citrate [extracellular space] + Fe3+ [extracellular space] + H2O [cytosol] => ADP [cytosol] + 2 Citrate [cytosol] + Fe3+ [cytosol] + H+ [cytosol] + phosphate [cytosol]
   Genes: NN54_RS10240

63. formate transport in via proton symport
   Formate [extracellular space] + H+ [extracellular space] <=> Formate [cytosol] + H+ [cytosol]
   Genes: NN54_RS00455 or NN54_RS09585

64. D-fructose transport via PEP:Pyr PTS
   D-Fructose [extracellular space] + Phosphoenolpyruvate [cytosol] => D-Fructose 1-phosphate [cytosol] + Pyruvate [cytosol]
   Genes: NN54_RS07805 and NN54_RS07805 and NN54_RS04680 and unknown gene and NN54_RS07805

65. Glucose-6-phosphate transport via phosphate antiport
   D-Glucose 6-phosphate [extracellular space] + 2 phosphate [cytosol] => D-Glucose 6-phosphate [cytosol] + 2 phosphate [extracellular space]
   Genes: NN54_RS00895

66. Galactitol transport via PEP:Pyr PTS
   galactitol [extracellular space] + Phosphoenolpyruvate [cytosol] => Galactitol 1-phosphate [cytosol] + Pyruvate [cytosol]
   Genes: NN54_RS04680 and unknown gene and NN54_RS00745 and NN54_RS00740 and NN54_RS00750

67. D-galactose transport via ABC system, EC 3.6.3.17
   ATP [cytosol] + D-Galactose [extracellular space] + H2O [cytosol] => ADP [cytosol] + D-Galactose [cytosol] + H+ [cytosol] + phosphate [cytosol]

68. D-glucosamine transport via PEP:Pyr PTS
   D-Glucosamine [extracellular space] + Phosphoenolpyruvate [cytosol] => D-Glucosamine 6-phosphate [cytosol] + Pyruvate [cytosol]
   Genes: NN54_RS04680 and unknown gene

69. gbbtn[c] ABC transport
   ATP [cytosol] + gamma-butyrobetaine [extracellular space] + H2O [cytosol] => ADP [cytosol] + gamma-butyrobetaine [cytosol] + H+ [cytosol] + phosphate [cytosol]
   Genes: NN54_RS07685 and unknown genes

70. D-gluconate transport via proton symport, reversible
   D-gluconate [extracellular space] + H+ [extracellular space] <=> D-gluconate [cytosol] + H+ [cytosol]
   Genes: NN54_RS08185

71. D-glucose transport via ABC system, EC 3.6.3.17
   ATP [cytosol] + D-glucose [extracellular space] + H2O [cytosol] => ADP [cytosol] + D-glucose [cytosol] + H+ [cytosol] + phosphate [cytosol]
   Genes: NN54_RS00935

72. D-glucose transport via PEP:Pyr PTS
   D-glucose [extracellular space] + Phosphoenolpyruvate [cytosol] => D-Glucose 6-phosphate [cytosol] + Pyruvate [cytosol]
   Genes: ((NN54_RS01060 or NN54_RS08370 or NN54_RS03185) and (NN54_RS08370 or NN54_RS01060) and (NN54_RS08370 or NN54_RS01060)) or (unknown gene and NN54_RS04680 and (NN54_RS08370 or NN54_RS01060) and (NN54_RS03185 or NN54_RS08370 or NN54_RS01060) and (NN54_RS08370 or NN54_RS01060)) or (NN54_RS00770 and NN54_RS00770)

73. L-glutamine transport via ABC system, EC 3.6.3.21
   ATP [cytosol] + L-glutamine [extracellular space] + H2O [cytosol] => ADP [cytosol] + L-glutamine [cytosol] + H+ [cytosol] + phosphate [cytosol]
   Genes: 1161392.3.2501_24.peg

74. L-glutamate transport via ABC system, EC 3.6.3.21
   ATP [cytosol] + L-glutamate [extracellular space] + H2O [cytosol] => ADP [cytosol] + L-glutamate [cytosol] + H+ [cytosol] + phosphate [cytosol]
   Genes: NN54_RS13580

75. L-glutamate transport via proton symport, reversible
   L-glutamate [extracellular space] + H+ [extracellular space] <=> L-glutamate [cytosol] + H+ [cytosol]
   Genes: NN54_RS09490

76. Glycyl-L-asparagine transport via ABC system
   ATP [cytosol] + Glycyl-L-asparagine [extracellular space] + H2O [cytosol] => ADP [cytosol] + Glycyl-L-asparagine [cytosol] + H+ [cytosol] + phosphate [cytosol]
   Genes: (NN54_RS05160 or NN54_RS05180) or NN54_RS05150 or (NN54_RS05185 or NN54_RS05165) or NN54_RS09975 or (NN54_RS00805 or NN54_RS05170 or NN54_RS05175)

77. Glycyl-L-aspartate transport via ABC system
   ATP [cytosol] + Glycyl-L-aspartate [extracellular space] + H2O [cytosol] => ADP [cytosol] + Glycyl-L-aspartate [cytosol] + H+ [cytosol] + phosphate [cytosol]
   Genes: (NN54_RS05160 or NN54_RS05180) or NN54_RS05150 or (NN54_RS05185 or NN54_RS05165) or NN54_RS09975 or (NN54_RS05175 or NN54_RS05170 or NN54_RS00805)

78. Glycine betaine transport via ABC system
   ATP [cytosol] + glycine betaine [extracellular space] + H2O [cytosol] => ADP [cytosol] + glycine betaine [cytosol] + H+ [cytosol] + phosphate [cytosol]
   Genes: (unknown gene and NN54_RS07685 and unknown gene) or NN54_RS07685

79. Glycine betaine transport via proton symport, reversible
   glycine betaine [extracellular space] + H+ [extracellular space] <=> glycine betaine [cytosol] + H+ [cytosol]
   Genes: NN54_RS06395 or NN54_RS02005

80. glycerol-3-phosphate transport in via proton symport irreversible
   Glycerol 3-phosphate [extracellular space] + H+ [extracellular space] => Glycerol 3-phosphate [cytosol] + H+ [cytosol]
   Genes: NN54_RS00290

81. Gly-Cys ABC transporter
   ATP [cytosol] + Gly-Cys [extracellular space] + H2O [cytosol] => ADP [cytosol] + Gly-Cys [cytosol] + H+ [cytosol] + phosphate [cytosol]
   Genes: (NN54_RS05180 or NN54_RS05160) or NN54_RS05150 or (NN54_RS05185 or NN54_RS05165) or NN54_RS09975 or (NN54_RS05170 or NN54_RS05175 or NN54_RS00805)

82. Glycerol Transport via Channel
   Glycerol [cytosol] <=> Glycerol [extracellular space]
   Genes: NN54_RS02305

83. Glycyl-L-glutamine transport via ABC system
   ATP [cytosol] + Glycyl-L-glutamine [extracellular space] + H2O [cytosol] => ADP [cytosol] + Glycyl-L-glutamine [cytosol] + H+ [cytosol] + phosphate [cytosol]
   Genes: (NN54_RS05180 or NN54_RS05160) or NN54_RS05150 or (NN54_RS05185 or NN54_RS05165) or NN54_RS09975 or (NN54_RS00805 or NN54_RS05170 or NN54_RS05175)

84. Glycyl-L-glutamate transport via ABC system
   ATP [cytosol] + Glycyl-L-glutamate [extracellular space] + H2O [cytosol] => ADP [cytosol] + Glycyl-L-glutamate [cytosol] + H+ [cytosol] + phosphate [cytosol]
   Genes: (NN54_RS05180 or NN54_RS05160) or NN54_RS05150 or (NN54_RS05185 or NN54_RS05165) or NN54_RS09975 or (NN54_RS00805 or NN54_RS05175 or NN54_RS05170)

85. Transport of Glycylleucine by the Apical Pept1 Amino Acid Transporters
   Glycylleucine [extracellular space] + H+ [extracellular space] => Glycylleucine [cytosol] + H+ [cytosol]
   Genes: (NN54_RS05180 or NN54_RS05160) or NN54_RS05150 or (NN54_RS05165 or NN54_RS05185) or NN54_RS09975 or (NN54_RS05170 or NN54_RS05175 or NN54_RS00805)

86. Glycyl-L-methionine transport via ABC system
   ATP [cytosol] + Glycyl-L-methionine [extracellular space] + H2O [cytosol] => ADP [cytosol] + Glycyl-L-methionine [cytosol] + H+ [cytosol] + phosphate [cytosol]
   Genes: (NN54_RS05160 or NN54_RS05180) or NN54_RS05150 or (NN54_RS05185 or NN54_RS05165) or NN54_RS09975 or (NN54_RS05175 or NN54_RS05170 or NN54_RS00805)

Subsystem: Transport, extracellular